One subsystem of 483.52 (emmamglass/Bacterial_Pathogens_GENRE_Database), a genome-scale metabolic model of Neisseria cinerea: 3 reactions and 7 genes.
The model file names no subsystems; reactions are grouped by the subsystem or pathway that their identifiers have in BiGG, VMH, KEGG or MetaCyc, so a group may be only a fragment of its pathway.
Gene identifiers with a prefix, such as apr:Apre_0330, appear to be sequence matches in KEGG and can belong to other species.

- 1,2-Diacyl-sn-glycerol + ATP <=> 1,2-diacyl-sn-glycerol 3-phosphate + ADP + H+ in the cytosol. ATP:1,2-diacylglycerol 3-phosphotransferase (EC 2.7.1.107), encoded by apr:Apre_0330 or ncz:NCTC10294_01023.
- CoA + 2 H+ + 1,2-diacyl-sn-glycerol 3-phosphate <=> 1-Acyl-sn-glycerol 3-phosphate + Acyl-CoA in the cytosol. Acyl-Coa:1-Acyl-Sn-Glycerol-3-Phosphate 2-O-Acyltransferase (EC 2.3.1.51), encoded by ncz:NCTC10294_00807 or mpz:Marpi_1870 or ncz:NCTC10294_01355.
- Glycerol-3-phosphate + H+ + Acyl-CoA <=> CoA + 1-Acyl-sn-glycerol 3-phosphate in the cytosol. acyl-CoA:sn-glycerol-3-phosphate 1-O-acyltransferase (EC 2.3.1.15), encoded by ncz:NCTC10294_00780 or ncz:NCTC10294_01796.

Subsystem: Glycerolipid metabolism